AGORA2 Salmonella enterica subsp enterica serovar Enteritidis str CDC 2010K 1457: Pyrimidine synthesis
Organism: Salmonella enterica subsp enterica serovar Enteritidis str CDC 2010K 1457
23 reactions and 17 genes.

1. Carbamoyl-Phosphate Synthase (Glutamine-Hydrolysing) (CBPS), EC 6.3.5.5
   2 ATP + L-glutamine + H2O + Bicarbonate => 2 ADP + Carbamoyl phosphate + L-glutamate + 2 H+ + phosphate  (cytosol)
   Genes: 885386.3.752_1.peg or 885386.3.753_4.peg
   Rhea 18636; KEGG R00575; MetaNetX MNXR96485

2. aspartate carbamoyltransferase (ASPCT), EC 2.1.3.2
   L-aspartate + Carbamoyl phosphate => N-Carbamoyl-L-aspartate + H+ + phosphate  (cytosol)
   Genes: 885386.3.3929_5.peg
   Rhea 20016; KEGG R01397; MetaNetX MNXR96080

3. Dihydroorotase (DHORTS), EC 3.5.2.3
   (S)-dihydroorotate + H2O <=> N-Carbamoyl-L-aspartate + H+  (cytosol)
   Genes: 885386.3.2840_6.peg
   Rhea 24299; KEGG R01993; MetaNetX MNXR97428

4. CTP Synthase (Glutamine) (CTPS2), EC 6.3.4.2
   ATP + L-glutamine + H2O + UTP => ADP + CTP + L-glutamate + 2 H+ + phosphate  (cytosol)
   Genes: 885386.3.4445_19.peg
   Rhea 26429; KEGG R00573; MetaNetX MNXR96945

5. dihydoorotic acid dehydrogenase (quinone8) (DHORD2), EC 1.3.5.2
   (S)-dihydroorotate + Ubiquinone-8 => Orotate + Ubiquinol-8  (cytosol)
   Genes: 885386.3.1812_12.peg
   MetaNetX MNXR68704

6. Orotidine-5-phosphate pyrophosphate phosphoribosyltransferase (OROTPT), EC 2.4.2.10
   Orotate + 5-Phospho-alpha-D-ribose 1-diphosphate => Orotidine 5-phosphate + Diphosphate  (cytosol)
   Genes: 885386.3.1524_13.peg
   MetaNetX MNXR69599

7. Orotidine-5-Phosphate Decarboxylase (OMPDC), EC 4.1.1.23
   H+ + Orotidine 5-phosphate => CO2 + UMP  (cytosol)
   Genes: 885386.3.2241_14.peg
   Rhea 11599; KEGG R00965; MetaNetX MNXR102190

8. dihydroorotic acid (menaquinone-8) (DHORD5), EC 1.3.5.2
   (S)-dihydroorotate + Menaquinone 8 => Menaquinol 8 + Orotate  (cytosol)
   Genes: 885386.3.1812_12.peg
   MetaNetX MNXR26702

9. Uridine Kinase (ATP:Uridine) (URIK1), EC 2.7.1.213, 2.7.1.48
   ATP + Uridine => ADP + H+ + UMP  (cytosol)
   Genes: SEEE1457_RS38090
   KEGG R00964; MetaNetX MNXR105162

10. cytidine kinase (dCTP:Cytidine) (URIK10), EC 2.7.1.48
   Cytidine + dCTP => CMP + dCDP + H+  (cytosol)
   Genes: SEEE1457_RS38090
   MetaNetX MNXR73903

11. cytidine kinase (dUTP:Cytidine) (URIK11), EC 2.7.1.48
   Cytidine + dUTP => CMP + dUDP + H+  (cytosol)
   Genes: SEEE1457_RS38090
   MetaNetX MNXR73904

12. cytidine kinase (dATP:Cytidine) (URIK12), EC 2.7.1.48
   Cytidine + dATP => CMP + dADP + H+  (cytosol)
   Genes: SEEE1457_RS38090
   MetaNetX MNXR59265

13. cytidine kinase (dGTP:Cytidine) (URIK13), EC 2.7.1.48
   Cytidine + dGTP => CMP + dGDP + H+  (cytosol)
   Genes: SEEE1457_RS38090
   MetaNetX MNXR73843

14. cytidine kinase (dTTP:Cytidine) (URIK14), EC 2.7.1.48
   Cytidine + dTTP => CMP + dTDP + H+  (cytosol)
   Genes: SEEE1457_RS38090
   MetaNetX MNXR73844

15. uridine kinase (GTP:Uridine) (URIK2), EC 2.7.1.48
   GTP + Uridine => GDP + H+ + UMP  (cytosol)
   Genes: SEEE1457_RS38090
   KEGG R00968; MetaNetX MNXR105163

16. uridine kinase (ITP:Uridine) (URIK3), EC 2.7.1.48
   ITP(3-) + Uridine => H+ + IDP(3-) + UMP  (cytosol)
   Genes: SEEE1457_RS38090
   KEGG R00970; MetaNetX MNXR105164

17. uridine kinase (UTP:Uridine) (URIK4), EC 2.7.1.48
   Uridine + UTP => H+ + UDP + UMP  (cytosol)
   Genes: SEEE1457_RS38090
   MetaNetX MNXR73712

18. uridine kinase (dCTP:Uridine) (URIK5), EC 2.7.1.48
   dCTP + Uridine => dCDP + H+ + UMP  (cytosol)
   Genes: SEEE1457_RS38090
   MetaNetX MNXR73895

19. uridine kinase (dUTP:Uridine) (URIK6), EC 2.7.1.48
   dUTP + Uridine => dUDP + H+ + UMP  (cytosol)
   Genes: SEEE1457_RS38090
   MetaNetX MNXR73896

20. uridine kinase (dATP:Uridine) (URIK7), EC 2.7.1.48
   dATP + Uridine => dADP + H+ + UMP  (cytosol)
   Genes: SEEE1457_RS38090
   MetaNetX MNXR59266

21. uridine kinase (dGTP:Uridine) (URIK8), EC 2.7.1.48
   dGTP + Uridine => dGDP + H+ + UMP  (cytosol)
   Genes: SEEE1457_RS38090
   MetaNetX MNXR73814

22. uridine kinase (dTTP:Uridine) (URIK9), EC 2.7.1.48
   dTTP + Uridine => dTDP + H+ + UMP  (cytosol)
   Genes: SEEE1457_RS38090
   MetaNetX MNXR73845

23. yUMP synthetase (YUMPS), EC 4.2.1.70
   alpha-D-Ribose 5-phosphate + uracil <=> H2O + Pseudouridine 5-phosphate  (cytosol)
   Genes: (SEEE1457_RS25140 and SEEE1457_RS28285) or (SEEE1457_RS27340 and SEEE1457_RS37045 and SEEE1457_RS45985 and SEEE1457_RS36790 and SEEE1457_RS34310 and SEEE1457_RS38565)
   MetaNetX MNXR70083

Genes: 885386.3.3929_5.peg, 885386.3.752_1.peg, 885386.3.753_4.peg, 885386.3.4445_19.peg, 885386.3.1812_12.peg, 885386.3.2840_6.peg, 885386.3.2241_14.peg, 885386.3.1524_13.peg, SEEE1457_RS38090, SEEE1457_RS25140, SEEE1457_RS28285, SEEE1457_RS27340, SEEE1457_RS37045, SEEE1457_RS45985, SEEE1457_RS36790, SEEE1457_RS34310, SEEE1457_RS38565